Pathway: Carbon fixation in photosynthetic organisms - Rhodococcus sp. M8-33
KEGG pathway rhoq00710
Organism: Rhodococcus sp. M8-33 (Prokaryotes > Bacteria > Actinomycetota > Rhodococcus)
The steps and any description are KEGG's general ones. This genome's genes are matched to them by orthology.
Only part of this genome's gene assignments is listed here.
Class: Metabolism > Energy metabolism

CAM (Crassulacean acid metabolism), dark (module M00168, complete in this genome)
(1) Phosphoenolpyruvate + CO2 => Oxaloacetate. Orthophosphate + Oxaloacetate <=> H2O + Phosphoenolpyruvate + CO2 (R00345, EC 4.1.1.31). Catalysed by phosphoenolpyruvate carboxylase: ppc (QWW98_02930).
(2) Oxaloacetate => (S)-Malate. (S)-Malate + NAD+ <=> Oxaloacetate + NADH + H+ (R00342, EC 1.1.1.37). Catalysed by malate dehydrogenase: QWW98_02090.

Further reactions
D-Glyceraldehyde 3-phosphate <=> Glycerone phosphate (R01015, EC 5.3.1.1). Catalysed by triosephosphate isomerase (TIM): tpiA (QWW98_02920).
D-Glyceraldehyde 3-phosphate + Glycerone phosphate => D-Fructose 1,6-bisphosphate. D-Fructose 1,6-bisphosphate <=> Glycerone phosphate + D-Glyceraldehyde 3-phosphate (R01068, EC 4.1.2.13). Catalysed by fructose-bisphosphate aldolase, class II: fbaA (QWW98_10295).
D-Fructose 1,6-bisphosphate => D-Fructose 6-phosphate. D-Fructose 1,6-bisphosphate + H2O <=> D-Fructose 6-phosphate + Orthophosphate (R00762, EC 3.1.3.11). Catalysed by fructose-1,6-bisphosphatase II: glpX (QWW98_25720).
D-Erythrose 4-phosphate + Glycerone phosphate => Sedoheptulose 1,7-bisphosphate. Sedoheptulose 1,7-bisphosphate <=> Glycerone phosphate + D-Erythrose 4-phosphate (R01829, EC 4.1.2.13). Catalysed by fructose-bisphosphate aldolase, class II: fbaA.
D-Erythrose 4-phosphate + D-Fructose 6-phosphate => Sedoheptulose 7-phosphate + D-Glyceraldehyde 3-phosphate. Sedoheptulose 7-phosphate + D-Glyceraldehyde 3-phosphate <=> D-Erythrose 4-phosphate + D-Fructose 6-phosphate (R08575, EC 2.2.1.2). Catalysed by transaldolase: tal (QWW98_02975).
D-Xylulose 5-phosphate => D-Ribulose 5-phosphate. D-Ribulose 5-phosphate <=> D-Xylulose 5-phosphate (R01529, EC 5.1.3.1). Catalysed by ribulose-phosphate 3-epimerase: rpe (QWW98_02860), rpe (QWW98_24165).

Modules complete in this genome
CAM (Crassulacean acid metabolism), dark (M00168)
